Cardiolipin Biosynthesis CL(a-13:0/18:2(9Z,11Z)/i-15:0/i-16:0)[rac] (SMP0406695)

Organism: Mus musculus
Category: Metabolite Pathway / Metabolic

Description:
Cardiolipin (CL) is an important component of the inner mitochondrial membrane where it constitutes about 20% of the total lipid composition. It is essential for the optimal function of numerous enzymes that are involved in mitochondrial energy metabolism (Wikipedia). Cardiolipin biosynthesis occurs mainly in the mitochondria, but there also exists an alternative synthesis route for CDP-diacylglycerol that takes place in the endoplasmic reticulum. This second route may supplement this pathway. All membrane-localized enzymes are coloured dark green in the image. First, dihydroxyacetone phosphate (or glycerone phosphate) from glycolysis is used by the cytosolic enzyme glycerol-3-phosphate dehydrogenase [NAD(+)] to synthesize sn-glycerol 3-phosphate. Second, the mitochondrial outer membrane enzyme glycerol-3-phosphate acyltransferase esterifies an acyl-group to the sn-1 position of sn-glycerol 3-phosphate to form 1-acyl-sn-glycerol 3-phosphate (lysophosphatidic acid or LPA). Third, the enzyme 1-acyl-sn-glycerol-3-phosphate acyltransferase converts LPA into phosphatidic acid (PA or 1,2-diacyl-sn-glycerol 3-phosphate) by esterifying an acyl-group to the sn-2 position of the glycerol backbone. PA is then transferred to the inner mitochondrial membrane to continue cardiolipin synthesis. Fourth, magnesium-dependent phosphatidate cytidylyltransferase catalyzes the conversion of PA into CDP-diacylglycerol. Fifth, CDP-diacylglycerol--glycerol-3-phosphate 3-phosphatidyltransferase synthesizes phosphatidylglycerophosphate (PGP). Sixth, phosphatidylglycerophosphatase and protein-tyrosine phosphatase dephosphorylates PGP to form phosphatidylglycerol (PG). Last, cardiolipin synthase catalyzes the synthesis of cardiolipin by transferring a phosphatidyl group from a second CDP-diacylglycerol to PG. It requires a divalent metal cation cofactor.

Reactions among these elements:
1. Dihydroxyacetone phosphate + NADH => Glycerol 3-phosphate + NAD; catalyst: Glycerol-3-phosphate dehydrogenase [NAD(+)], cytoplasmic (Gpd1)
2. Anteisotridecanoyl-CoA + Glycerol 3-phosphate => Coenzyme A + LysoPA(a-13:0/0:0); catalyst: Glycerol-3-phosphate acyltransferase
3. LysoPA(a-13:0/0:0) + (9Z,11Z)-Octadecadienoyl-CoA => PA(a-13:0/18:2(9Z,11Z)) + Coenzyme A; catalyst: 1-Acyl-sn-glycerol-3-phosphate acyltransferase epsilon
4. Cytidine triphosphate + PA(a-13:0/18:2(9Z,11Z)) => Pyrophosphate + CDP-DG(a-13:0/18:2(9Z,11Z)); catalyst: Phosphatidate cytidylyltransferase 2
5. CDP-DG(a-13:0/18:2(9Z,11Z)) + Glycerol 3-phosphate => PGP(a-13:0/18:2(9Z,11Z)) + Cytidine monophosphate; catalyst: CDP-diacylglycerol--glycerol-3-phosphate 3-phosphatidyltransferase, mitochondrial

Proteins:
Glycerol-3-phosphate dehydrogenase [NAD(+)], cytoplasmic (Gpd1, P13707); Glycerol-3-phosphate dehydrogenase [NAD(+)], cytoplasmic (Gpd1, Q5DTS5); 1-Acyl-sn-glycerol-3-phosphate acyltransferase epsilon (Agpat5, Q9D1E8); 1-acyl-sn-glycerol-3-phosphate acyltransferase epsilon (Agpat5, Q8CGN6); Phosphatidate cytidylyltransferase 2 (Cds2, Q99L43); Phosphatidate cytidylyltransferase 2 (Cds2, Q6NSU1); CDP-diacylglycerol--glycerol-3-phosphate 3-phosphatidyltransferase, mitochondrial (Pgs1, Q8BHF7); CDP-diacylglycerol--glycerol-3-phosphate 3-phosphatidyltransferase, mitochondrial (Pgs1, Q8R4R7); Phosphatidylglycerophosphatase and protein-tyrosine phosphatase 1 (Ptpmt1, Q66GT5); Phosphatidylglycerophosphatase and protein-tyrosine phosphatase 1 (Ptpmt1, Q9D622); Glycerol-3-phosphate acyltransferase; Cardiolipin synthase

Genes in the diagram:
Gpam, Crls1

Metabolites:
(9Z,11Z)-Octadecadienoyl-CoA; Anteisotridecanoyl-CoA; CDP-DG(a-13:0/18:2(9Z,11Z)); CDP-DG(i-15:0/i-16:0); Coenzyme A; Cytidine monophosphate; Cytidine triphosphate; Dihydroxyacetone phosphate; Glycerol 3-phosphate; Hydrogen Ion; LysoPA(a-13:0/0:0); NAD; NADH; PA(a-13:0/18:2(9Z,11Z)); PG(16:0/16:0); PGP(a-13:0/18:2(9Z,11Z)); Phosphate; Pyrophosphate; Water

References:
PMID 3027100, PMID 3755721, PMID 3015943, PMID 1721057, PMID 16682971, PMID 16141072